Cardiolipin Biosynthesis CL(i-13:0/a-15:0/a-25:0/i-15:0)[rac] (SMP0417569)

Organism: Mus musculus
Category: Metabolite Pathway / Metabolic

Description
Cardiolipin (CL) is an important component of the inner mitochondrial membrane where it constitutes about 20% of the total lipid composition. It is essential for the optimal function of numerous enzymes that are involved in mitochondrial energy metabolism (Wikipedia). Cardiolipin biosynthesis occurs mainly in the mitochondria, but there also exists an alternative synthesis route for CDP-diacylglycerol that takes place in the endoplasmic reticulum. This second route may supplement this pathway. All membrane-localized enzymes are coloured dark green in the image. First, dihydroxyacetone phosphate (or glycerone phosphate) from glycolysis is used by the cytosolic enzyme glycerol-3-phosphate dehydrogenase [NAD(+)] to synthesize sn-glycerol 3-phosphate. Second, the mitochondrial outer membrane enzyme glycerol-3-phosphate acyltransferase esterifies an acyl-group to the sn-1 position of sn-glycerol 3-phosphate to form 1-acyl-sn-glycerol 3-phosphate (lysophosphatidic acid or LPA). Third, the enzyme 1-acyl-sn-glycerol-3-phosphate acyltransferase converts LPA into phosphatidic acid (PA or 1,2-diacyl-sn-glycerol 3-phosphate) by esterifying an acyl-group to the sn-2 position of the glycerol backbone. PA is then transferred to the inner mitochondrial membrane to continue cardiolipin synthesis. Fourth, magnesium-dependent phosphatidate cytidylyltransferase catalyzes the conversion of PA into CDP-diacylglycerol. Fifth, CDP-diacylglycerol--glycerol-3-phosphate 3-phosphatidyltransferase synthesizes phosphatidylglycerophosphate (PGP). Sixth, phosphatidylglycerophosphatase and protein-tyrosine phosphatase dephosphorylates PGP to form phosphatidylglycerol (PG). Last, cardiolipin synthase catalyzes the synthesis of cardiolipin by transferring a phosphatidyl group from a second CDP-diacylglycerol to PG. It requires a divalent metal cation cofactor.

Reactions among these elements
1. Dihydroxyacetone phosphate + NADH => Glycerol 3-phosphate + NAD; catalysed by Glycerol-3-phosphate dehydrogenase [NAD(+)], cytoplasmic (Gpd1)
2. Isotridecanoyl-CoA + Glycerol 3-phosphate => Coenzyme A + LysoPA(i-13:0/0:0); catalysed by Glycerol-3-phosphate acyltransferase
3. LysoPA(i-13:0/0:0) + Anteisopentadecanoyl-CoA => PA(i-13:0/a-15:0) + Coenzyme A; catalysed by 1-Acyl-sn-glycerol-3-phosphate acyltransferase epsilon
4. Cytidine triphosphate + PA(i-13:0/a-15:0) => Pyrophosphate + CDP-DG(i-13:0/a-15:0); catalysed by Phosphatidate cytidylyltransferase 2
5. CDP-DG(i-13:0/a-15:0) + Glycerol 3-phosphate => PGP(i-13:0/a-15:0) + Cytidine monophosphate; catalysed by CDP-diacylglycerol--glycerol-3-phosphate 3-phosphatidyltransferase, mitochondrial

Proteins
Glycerol-3-phosphate dehydrogenase [NAD(+)], cytoplasmic (Gpd1, P13707); Glycerol-3-phosphate dehydrogenase [NAD(+)], cytoplasmic (Gpd1, Q5DTS5); 1-Acyl-sn-glycerol-3-phosphate acyltransferase epsilon (Agpat5, Q9D1E8); 1-acyl-sn-glycerol-3-phosphate acyltransferase epsilon (Agpat5, Q8CGN6); Phosphatidate cytidylyltransferase 2 (Cds2, Q99L43); Phosphatidate cytidylyltransferase 2 (Cds2, Q6NSU1); CDP-diacylglycerol--glycerol-3-phosphate 3-phosphatidyltransferase, mitochondrial (Pgs1, Q8BHF7); CDP-diacylglycerol--glycerol-3-phosphate 3-phosphatidyltransferase, mitochondrial (Pgs1, Q8R4R7); Phosphatidylglycerophosphatase and protein-tyrosine phosphatase 1 (Ptpmt1, Q66GT5); Phosphatidylglycerophosphatase and protein-tyrosine phosphatase 1 (Ptpmt1, Q9D622); Glycerol-3-phosphate acyltransferase; Cardiolipin synthase

Genes in the diagram
Gpam, Crls1

Metabolites
Anteisopentadecanoyl-CoA; CDP-DG(a-25:0/i-15:0); CDP-DG(i-13:0/a-15:0); Coenzyme A; Cytidine monophosphate; Cytidine triphosphate; Dihydroxyacetone phosphate; Glycerol 3-phosphate; Hydrogen Ion; Isotridecanoyl-CoA; LysoPA(i-13:0/0:0); NAD; NADH; PA(i-13:0/a-15:0); PG(16:0/16:0); PGP(i-13:0/a-15:0); Phosphate; Pyrophosphate; Water

References
PMID 3027100, PMID 3755721, PMID 3015943, PMID 1721057, PMID 16682971, PMID 16141072